lactate biosynthesis (archaea) in an organism or community that the file does not name
Subsystem of GCF_000203855.3_ASM20385v3_genomic (zimmmermann-kogadeeva-group/GEMsembler), a genome-scale metabolic model of an organism or community that the file does not name. It holds 3 reactions and 2 genes.

1. Pyruvaldehyde:NAD+ oxidoreductase, EC 1.2.1.22
   H2O + NAD + 2-Oxopropanal -> 2 H+ + Pyruvate + NADH  (cytosol)
   Genes: NC_004567.2_2751340_2752707
   KEGG R00203; MetaNetX MNXR106430

2. L-Fuculose-1-phosphate lactaldehyde-lyase, EC 4.1.2.17
   L-Fuculose1-phosphate <-> Glycerone-phosphate + L-Lactaldehyde  (cytosol)
   Genes: NC_004567.2_3219928_3220614
   KEGG R02262; MetaNetX MNXR99470

3. (S)-lactaldehyde:NAD+ oxidoreductase, EC 1.2.1.21
   H2O + NAD + L-Lactaldehyde -> 2 H+ + NADH + L-Lactate  (cytosol)
   Genes: NC_004567.2_2751340_2752707
   KEGG R01446; MetaNetX MNXR101018